Urea cycle/amino group metabolism in an organism or community that the file does not name
Subsystem of Automatically generated model for Zebrafish-Full-dko - Zebrafish-Full-dko (SimonLammmm/ad-pd-retinoid), a genome-scale metabolic model of an organism or community that the file does not name. It holds 8 reactions.
The model file names no subsystems; reactions are grouped by the subsystem or pathway that their identifiers have in BiGG, VMH, KEGG or MetaCyc, so a group may be only a fragment of its pathway.

reaction | equation | compartment | EC | gene rule | PMID
ATP:L-glutamate 5-phosphotransferase [mitochondrial inner membrane] | ATP + L-Glutamate -> ADP + L-Glutamate 5-phosphate | mitochondrial matrix | 2.7.2.11 | - | -
L-glutamate-5-semialdehyde:NADP+ 5-oxidoreductase (phosphorylating) [mitochondrial inner membrane] | Nicotinamide adenine dinucleotide phosphate - reduced + H+ + L-Glutamate 5-phosphate -> Nicotinamide adenine dinucleotide phosphate + Phosphate + L-Glutamate 5-semialdehyde | mitochondrial matrix | 1.2.1.41 | - | -
L-Arginine amidinohydrolase [cytosol] | H2O + L-Arginine -> Ornithine + Urea | cytoplasm | 3.5.3.1 | - | -
sarcosine:acceptor oxidoreductase (demethylating) [mitochondria] | Flavin adenine dinucleotide oxidized + 5,6,7,8-Tetrahydrofolate + Sarcosine -> Glycine + 5,10-Methylenetetrahydrofolate + Flavin adenine dinucleotide reduced | mitochondrial matrix | 1.5.8.4 | - | -
Carbamoyl-phosphate:L-ornithine carbamoyltransferase [mitochondria] | Ornithine + Carbamoyl phosphate -> Phosphate + L-Citrulline | mitochondrial matrix | 2.1.3.3 | - | -
S-adenosylmethioninamine:spermidine 3-aminopropyltransferase [cytosol] | Spermidine + S-Adenosylmethioninamine -> proton + 5-Methylthioadenosine + Spermine C10H30N4 | cytoplasm | 2.5.1.22, 2.5.1.16 | - | -
ATP:creatine N-phosphotransferase [cytosol] | ADP + Pcreat c -> ATP + Creat c | cytoplasm | 2.7.3.2 | - | -
ATP:creatine N-phosphotransferase [mitochondrial membrane] | ATP [mitochondrial matrix] + Creat c [cytoplasm] -> ADP [mitochondrial matrix] + Pcreat c [cytoplasm] | several | 2.7.3.2 | - | -